One subsystem of results_no_weight_file (opencobra/cobratoolbox), a genome-scale metabolic model of Escherichia coli str. K-12 substr. MG1655: 93 reactions.
The model file names no subsystems; reactions are grouped by the subsystem or pathway that their identifiers have in BiGG, VMH, KEGG or MetaCyc, so a group may be only a fragment of its pathway.

- Pretyrosine <-> CO2 + H2O + L-Phenylalanine in the cytosol. L-Arogenate hydro-lyase (decarboxylating), no gene assigned.
- NAD+ + Pretyrosine <-> CO2 + H+ + NADH + L-Tyrosine in the cytosol. L-arogenate:NAD+ oxidoreductase, no gene assigned.
- NADP+ + Pretyrosine <-> CO2 + H+ + NADPH + L-Tyrosine in the cytosol. L-arogenate:NAD+ oxidoreductase, no gene assigned.
- Diphosphate + pran <-> anth + prpp in the cytosol. N-(5-Phospho-D-ribosyl)anthranilate:pyrophosphate, no gene assigned.
- chor + NH3 <-> anth + H2O + pyr in the cytosol. Chorismate pyruvate-lyase (amino-accepting), no gene assigned.
- chor + L-Glutamine <-> anth + glu-L + pyr in the cytosol. Chorismate pyruvate-lyase (amino-accepting), no gene assigned.
- akg + Pretyrosine <-> glu-L + pphn in the cytosol. L-arogenate:2-oxoglutarate aminotransferase, no gene assigned.
- pphn <-> CO2 + H2O + Phenylpyruvate in the cytosol. Prephenate hydro-lyase (decarboxylating), no gene assigned.
- chor <-> pphn in the cytosol. Chorismate pyruvatemutase, no gene assigned.
- NAD+ + pphn <-> 3-(4-Hydroxyphenyl)pyruvate + CO2 + H+ + NADH in the cytosol. Prephenate:NAD+ oxidoreductase(decarboxylating), no gene assigned.
- NADP+ + pphn <-> 3-(4-Hydroxyphenyl)pyruvate + CO2 + H+ + NADPH in the cytosol. Prephenate:NADP+ oxidoreductase(decarboxylating), no gene assigned.
- oaa + Pretyrosine <-> asp-L + pphn in the cytosol. L-Aspartate:2-oxoglutarate aminotransferase, no gene assigned.
- e4p + H2O + pep <-> 2-Dehydro-3-deoxy-D-arabino-heptonate 7-phosphate + Phosphate in the cytosol. Phosphoenolpyruvate:D-erythrose-4-phosphate, no gene assigned.
- 2-Dehydro-3-deoxy-D-arabino-heptonate 7-phosphate <-> 3dhq + Phosphate in the cytosol. 2-Dehydro-3-deoxy-D-arabino-heptonate 7-phosphate phosphate-lyase, no gene assigned.
- NAD+ + quin <-> 3dhq + H+ + NADH in the cytosol. Quinate:NAD+ 5-oxidoreductase, no gene assigned.
- Pyrroloquinoline-quinone + quin <-> 3dhq + PQQH2 in the cytosol. Quinate:pyrroloquinoline-quinone 5-oxidoreductase, no gene assigned.
- 3dhq <-> 3-Dehydroshikimate + H2O in the cytosol. 3-Dehydroquinate hydro-lyase, no gene assigned.
- 3-Dehydroshikimate <-> H2O + Protocatechuate in the cytosol. 3-Dehydroshikimate hydro-lyase, no gene assigned.
- NADP+ + skm <-> 3-Dehydroshikimate + H+ + NADPH in the cytosol. Shikimate:NADP+ 5-oxidoreductase, no gene assigned.
- skm + Pyrroloquinoline-quinone <-> 3-Dehydroshikimate + PQQH2 in the cytosol. Shikimate:pyrroloquinoline-quinone 5-oxidoreductase, no gene assigned.
- NAD+ + skm <-> 3-Dehydroshikimate + H+ + NADH in the cytosol. shikimate:NAD+ 3-oxidoreductase, no gene assigned.
- NADP+ + quin <-> 3dhq + H+ + NADPH in the cytosol. L-quinate:NADP+ 3-oxidoreductase, no gene assigned.
- H2O + NAD+ + 2-Amino-3,7-dideoxy-D-threo-hept-6-ulosonic acid <-> 3dhq + H+ + NADH + NH3 in the cytosol. 2-amino-3,7-dideoxy-D-threo-hept-6-ulosonate dehydrogenase (cyclyzing), no gene assigned.
- ATP C10H12N5O13P3 + skm <-> ADP C10H12N5O10P2 + Shikimate 5-phosphate in the cytosol. ATP:shikimate 3-phosphotransferase, no gene assigned.
- pep + Shikimate 5-phosphate <-> 5-O-(1-Carboxyvinyl)-3-phosphoshikimate + Phosphate in the cytosol. Phosphoenolpyruvate:3-phosphoshikimate, no gene assigned.
- 5-O-(1-Carboxyvinyl)-3-phosphoshikimate <-> chor + Phosphate in the cytosol. 5-O-(1-Carboxyvinyl)-3-phosphoshikimate phosphate-lyase, no gene assigned.
- pran <-> 1-(2-Carboxyphenylamino)-1-deoxy-D-ribulose 5-phosphate in the cytosol. N-(5-Phospho-beta-D-ribosyl)anthranilate ketol-isomerase, no gene assigned.
- 1-(2-Carboxyphenylamino)-1-deoxy-D-ribulose 5-phosphate <-> C'-(3-Indolyl)-glycerol 3-phosphate + CO2 + H2O in the cytosol. 1-(2-Carboxyphenylamino)-1-deoxy-D-ribulose-5-phosphate, no gene assigned.
- C'-(3-Indolyl)-glycerol 3-phosphate <-> Indole + Glyceraldehyde3-phosphate in the cytosol. (1S,2R)-1-C-(indol-3-yl)glycerol 3-phosphate, no gene assigned.
- Indole + L-Serine <-> H2O + L-Tryptophan in the cytosol. L-Serine hydro-lyase (adding indoleglycerol-phosphate), no gene assigned.
- L-Aspartate 4-semialdehyde + 6-deoxy-5-ketofructose 1-phosphate <-> 2-Amino-3,7-dideoxy-D-threo-hept-6-ulosonic acid + Hydroxypyruvaldehyde phosphate in the cytosol. 2-amino-3,7-dideoxy-D-threo-hept-6-ulosonate synthase, no gene assigned.
- Pretyrosine <-> CO2 + H2O + L-Phenylalanine in the extracellular space. L-Arogenate hydro-lyase (decarboxylating), no gene assigned.
- NAD+ + Pretyrosine <-> CO2 + H+ + NADH + L-Tyrosine in the extracellular space. L-arogenate:NAD+ oxidoreductase, no gene assigned.
- NADP+ + Pretyrosine <-> CO2 + H+ + L-Tyrosine + NADPH in the extracellular space. L-arogenate:NAD+ oxidoreductase, no gene assigned.
- Diphosphate + pran <-> prpp + anth in the extracellular space. N-(5-Phospho-D-ribosyl)anthranilate:pyrophosphate, no gene assigned.
- NH3 + chor <-> H2O + pyr + anth in the extracellular space. Chorismate pyruvate-lyase (amino-accepting), no gene assigned.
- L-Glutamine + chor <-> glu-L + pyr + anth in the extracellular space. Chorismate pyruvate-lyase (amino-accepting), no gene assigned.
- akg + Pretyrosine <-> glu-L + pphn in the extracellular space. L-arogenate:2-oxoglutarate aminotransferase, no gene assigned.
- pphn <-> CO2 + H2O + Phenylpyruvate in the extracellular space. Prephenate hydro-lyase (decarboxylating), no gene assigned.
- chor <-> pphn in the extracellular space. Chorismate pyruvatemutase, no gene assigned.
- NAD+ + pphn <-> CO2 + H+ + NADH + 3-(4-Hydroxyphenyl)pyruvate in the extracellular space. Prephenate:NAD+ oxidoreductase(decarboxylating), no gene assigned.
- NADP+ + pphn <-> CO2 + H+ + 3-(4-Hydroxyphenyl)pyruvate + NADPH in the extracellular space. Prephenate:NADP+ oxidoreductase(decarboxylating), no gene assigned.
- oaa + Pretyrosine <-> asp-L + pphn in the extracellular space. L-Aspartate:2-oxoglutarate aminotransferase, no gene assigned.
- H2O + pep + e4p <-> Phosphate + 2-Dehydro-3-deoxy-D-arabino-heptonate 7-phosphate in the extracellular space. Phosphoenolpyruvate:D-erythrose-4-phosphate, no gene assigned.
- 2-Dehydro-3-deoxy-D-arabino-heptonate 7-phosphate <-> Phosphate + 3dhq in the extracellular space. 2-Dehydro-3-deoxy-D-arabino-heptonate 7-phosphate phosphate-lyase, no gene assigned.
- NAD+ + quin <-> H+ + NADH + 3dhq in the extracellular space. Quinate:NAD+ 5-oxidoreductase, no gene assigned.
- Pyrroloquinoline-quinone + quin <-> PQQH2 + 3dhq in the extracellular space. Quinate:pyrroloquinoline-quinone 5-oxidoreductase, no gene assigned.
- 3dhq <-> H2O + 3-Dehydroshikimate in the extracellular space. 3-Dehydroquinate hydro-lyase, no gene assigned.
- 3-Dehydroshikimate <-> H2O + Protocatechuate in the extracellular space. 3-Dehydroshikimate hydro-lyase, no gene assigned.
- skm + NADP+ <-> H+ + NADPH + 3-Dehydroshikimate in the extracellular space. Shikimate:NADP+ 5-oxidoreductase, no gene assigned.
- skm + Pyrroloquinoline-quinone <-> PQQH2 + 3-Dehydroshikimate in the extracellular space. Shikimate:pyrroloquinoline-quinone 5-oxidoreductase, no gene assigned.
- skm + NAD+ <-> H+ + NADH + 3-Dehydroshikimate in the extracellular space. shikimate:NAD+ 3-oxidoreductase, no gene assigned.
- NADP+ + quin <-> H+ + NADPH + 3dhq in the extracellular space. L-quinate:NADP+ 3-oxidoreductase, no gene assigned.
- H2O + NAD+ + 2-Amino-3,7-dideoxy-D-threo-hept-6-ulosonic acid <-> H+ + NH3 + NADH + 3dhq in the extracellular space. 2-amino-3,7-dideoxy-D-threo-hept-6-ulosonate dehydrogenase (cyclyzing), no gene assigned.
- skm + ATP C10H12N5O13P3 <-> ADP C10H12N5O10P2 + Shikimate 5-phosphate in the extracellular space. ATP:shikimate 3-phosphotransferase, no gene assigned.
- pep + Shikimate 5-phosphate <-> Phosphate + 5-O-(1-Carboxyvinyl)-3-phosphoshikimate in the extracellular space. Phosphoenolpyruvate:3-phosphoshikimate, no gene assigned.
- 5-O-(1-Carboxyvinyl)-3-phosphoshikimate <-> Phosphate + chor in the extracellular space. 5-O-(1-Carboxyvinyl)-3-phosphoshikimate phosphate-lyase, no gene assigned.
- pran <-> 1-(2-Carboxyphenylamino)-1-deoxy-D-ribulose 5-phosphate in the extracellular space. N-(5-Phospho-beta-D-ribosyl)anthranilate ketol-isomerase, no gene assigned.
- 1-(2-Carboxyphenylamino)-1-deoxy-D-ribulose 5-phosphate <-> CO2 + H2O + C'-(3-Indolyl)-glycerol 3-phosphate in the extracellular space. 1-(2-Carboxyphenylamino)-1-deoxy-D-ribulose-5-phosphate, no gene assigned.
- C'-(3-Indolyl)-glycerol 3-phosphate <-> Indole + Glyceraldehyde3-phosphate in the extracellular space. (1S,2R)-1-C-(indol-3-yl)glycerol 3-phosphate, no gene assigned.
- Indole + L-Serine <-> H2O + L-Tryptophan in the extracellular space. L-Serine hydro-lyase (adding indoleglycerol-phosphate), no gene assigned.
- L-Aspartate 4-semialdehyde + 6-deoxy-5-ketofructose 1-phosphate <-> 2-Amino-3,7-dideoxy-D-threo-hept-6-ulosonic acid + Hydroxypyruvaldehyde phosphate in the extracellular space. 2-amino-3,7-dideoxy-D-threo-hept-6-ulosonate synthase, no gene assigned.
- Pretyrosine <-> CO2 + H2O + L-Phenylalanine in the periplasm. L-Arogenate hydro-lyase (decarboxylating), no gene assigned.
- NAD+ + Pretyrosine <-> CO2 + H+ + NADH + L-Tyrosine in the periplasm. L-arogenate:NAD+ oxidoreductase, no gene assigned.
- NADP+ + Pretyrosine <-> CO2 + H+ + L-Tyrosine + NADPH in the periplasm. L-arogenate:NAD+ oxidoreductase, no gene assigned.
- Diphosphate + pran <-> prpp + anth in the periplasm. N-(5-Phospho-D-ribosyl)anthranilate:pyrophosphate, no gene assigned.
- NH3 + chor <-> H2O + pyr + anth in the periplasm. Chorismate pyruvate-lyase (amino-accepting), no gene assigned.
- L-Glutamine + chor <-> glu-L + pyr + anth in the periplasm. Chorismate pyruvate-lyase (amino-accepting), no gene assigned.
- akg + Pretyrosine <-> glu-L + pphn in the periplasm. L-arogenate:2-oxoglutarate aminotransferase, no gene assigned.
- pphn <-> CO2 + H2O + Phenylpyruvate in the periplasm. Prephenate hydro-lyase (decarboxylating), no gene assigned.
- chor <-> pphn in the periplasm. Chorismate pyruvatemutase, no gene assigned.
- NAD+ + pphn <-> CO2 + H+ + NADH + 3-(4-Hydroxyphenyl)pyruvate in the periplasm. Prephenate:NAD+ oxidoreductase(decarboxylating), no gene assigned.
- NADP+ + pphn <-> CO2 + H+ + 3-(4-Hydroxyphenyl)pyruvate + NADPH in the periplasm. Prephenate:NADP+ oxidoreductase(decarboxylating), no gene assigned.
- oaa + Pretyrosine <-> asp-L + pphn in the periplasm. L-Aspartate:2-oxoglutarate aminotransferase, no gene assigned.
- H2O + pep + e4p <-> Phosphate + 2-Dehydro-3-deoxy-D-arabino-heptonate 7-phosphate in the periplasm. Phosphoenolpyruvate:D-erythrose-4-phosphate, no gene assigned.
- 2-Dehydro-3-deoxy-D-arabino-heptonate 7-phosphate <-> Phosphate + 3dhq in the periplasm. 2-Dehydro-3-deoxy-D-arabino-heptonate 7-phosphate phosphate-lyase, no gene assigned.
- NAD+ + quin <-> H+ + NADH + 3dhq in the periplasm. Quinate:NAD+ 5-oxidoreductase, no gene assigned.
- Pyrroloquinoline-quinone + quin <-> PQQH2 + 3dhq in the periplasm. Quinate:pyrroloquinoline-quinone 5-oxidoreductase, no gene assigned.
- 3dhq <-> H2O + 3-Dehydroshikimate in the periplasm. 3-Dehydroquinate hydro-lyase, no gene assigned.
- 3-Dehydroshikimate <-> H2O + Protocatechuate in the periplasm. 3-Dehydroshikimate hydro-lyase, no gene assigned.
- skm + NADP+ <-> H+ + NADPH + 3-Dehydroshikimate in the periplasm. Shikimate:NADP+ 5-oxidoreductase, no gene assigned.
- skm + Pyrroloquinoline-quinone <-> PQQH2 + 3-Dehydroshikimate in the periplasm. Shikimate:pyrroloquinoline-quinone 5-oxidoreductase, no gene assigned.
- skm + NAD+ <-> H+ + NADH + 3-Dehydroshikimate in the periplasm. shikimate:NAD+ 3-oxidoreductase, no gene assigned.
- NADP+ + quin <-> H+ + NADPH + 3dhq in the periplasm. L-quinate:NADP+ 3-oxidoreductase, no gene assigned.
- H2O + NAD+ + 2-Amino-3,7-dideoxy-D-threo-hept-6-ulosonic acid <-> H+ + NH3 + NADH + 3dhq in the periplasm. 2-amino-3,7-dideoxy-D-threo-hept-6-ulosonate dehydrogenase (cyclyzing), no gene assigned.
- skm + ATP C10H12N5O13P3 <-> ADP C10H12N5O10P2 + Shikimate 5-phosphate in the periplasm. ATP:shikimate 3-phosphotransferase, no gene assigned.
- pep + Shikimate 5-phosphate <-> Phosphate + 5-O-(1-Carboxyvinyl)-3-phosphoshikimate in the periplasm. Phosphoenolpyruvate:3-phosphoshikimate, no gene assigned.
- 5-O-(1-Carboxyvinyl)-3-phosphoshikimate <-> Phosphate + chor in the periplasm. 5-O-(1-Carboxyvinyl)-3-phosphoshikimate phosphate-lyase, no gene assigned.
- pran <-> 1-(2-Carboxyphenylamino)-1-deoxy-D-ribulose 5-phosphate in the periplasm. N-(5-Phospho-beta-D-ribosyl)anthranilate ketol-isomerase, no gene assigned.
- 1-(2-Carboxyphenylamino)-1-deoxy-D-ribulose 5-phosphate <-> CO2 + H2O + C'-(3-Indolyl)-glycerol 3-phosphate in the periplasm. 1-(2-Carboxyphenylamino)-1-deoxy-D-ribulose-5-phosphate, no gene assigned.
- C'-(3-Indolyl)-glycerol 3-phosphate <-> Indole + Glyceraldehyde3-phosphate in the periplasm. (1S,2R)-1-C-(indol-3-yl)glycerol 3-phosphate, no gene assigned.
- Indole + L-Serine <-> H2O + L-Tryptophan in the periplasm. L-Serine hydro-lyase (adding indoleglycerol-phosphate), no gene assigned.
- L-Aspartate 4-semialdehyde + 6-deoxy-5-ketofructose 1-phosphate <-> 2-Amino-3,7-dideoxy-D-threo-hept-6-ulosonic acid + Hydroxypyruvaldehyde phosphate in the periplasm. 2-amino-3,7-dideoxy-D-threo-hept-6-ulosonate synthase, no gene assigned.

Subsystem: Phenylalanine, tyrosine and tryptophan biosynthesis